soybeangeorge (diCenzo-Lab/011_2023_Soybean_FBA): pyrimidine deoxyribonucleosides salvage
Organism: an organism or community that the file does not name
3 reactions and 6 genes.
The model file names no subsystems; reactions are grouped by the subsystem or pathway that their identifiers have in BiGG, VMH, KEGG or MetaCyc, so a group may be only a fragment of its pathway.

1. ATP:deoxyuridine 5'-phosphotransferase (R_DURIDKI-RXN_c)
   ATP + 2'-deoxyuridine -> H+ + ADP + DUMP c  (cytosol)
   Genes: GN7V-44082 or GN7V-44395 or GN7V-42700 or GN7V-51938 or GN7V-55735 or GN7V-59600

2. 2'-deoxycytidine kinase (R_RXN-14100_c)
   UTP c + 2'-deoxycytidine -> H+ + UDP + dCMP  (cytosol)

3. ATP:thymidine 5'-phosphotransferase (R_THYKI-RXN_c)
   ATP + thymidine -> H+ + ADP + TMP c  (cytosol)
   Genes: GN7V-42700 or GN7V-51938 or GN7V-55735 or GN7V-59600

Genes: GN7V-44082, GN7V-44395, GN7V-42700, GN7V-51938, GN7V-55735, GN7V-59600